One subsystem of Lactobacillus sp. UMNPBX3 (Tjmoutinho/Lactobacillus), a genome-scale metabolic model of Lactobacillus sp. UMNPBX3: 23 reactions and 13 genes.
The model file names no subsystems; reactions are grouped by the subsystem or pathway that their identifiers have in BiGG, VMH, KEGG or MetaCyc, so a group may be only a fragment of its pathway.

1. 5-aminolevulinate hydro-lyase (adding 5-aminolevulinate and cyclizing; porphobilinogen-forming), EC 4.2.1.24
   2 5-Aminolevulinate → 2 H2O + H+ + Porphobilinogen  (cytosol)
   Genes: 2042044_._3_._peg_._588

2. porphobilinogen:(4-[2-carboxyethyl]-3-[carboxymethyl]pyrrol-2-yl)methyltransferase (hydrolysing), EC 2.5.1.61, 4.3.1.8
   H2O + 4 Porphobilinogen → 4 NH3 + Hydroxymethylbilane  (cytosol)
   Genes: 2042044_._3_._peg_._587

3. Hydroxymethylbilane hydro-lyase(cyclizing), EC 4.2.1.75
   Hydroxymethylbilane ⇌ H2O + UroporphyrinogenIII  (cytosol)
   Genes: 2042044_._3_._peg_._577

4. L-threonine-O-3-phosphate carboxy-lyase, EC 4.1.1.81
   H+ + L-Threonine phosphate → CO2 + (R)-1-Aminopropan-2-yl phosphate  (cytosol)
   Genes: 2042044_._3_._peg_._566

5. adenosylcobyric acid:(R)-1-aminopropan-2-yl phosphate ligase, EC 6.3.1.10
   ATP + (R)-1-Aminopropan-2-yl phosphate + Adenosylcobyric acid ⇌ ADP + Phosphate + H+ + Adenosyl cobinamide phosphate  (cytosol)
   Genes: 2042044_._3_._peg_._568

6. Adenosyl cobinamide kinase, EC 2.7.1.156
   ATP + Adenosyl cobinamide ⇌ ADP + H+ + Adenosyl cobinamide phosphate  (cytosol)
   Genes: 2042044_._3_._peg_._880

7. rxn04413, EC 2.7.1.156
   GTP + Adenosyl cobinamide ⇌ GDP + H+ + Adenosyl cobinamide phosphate  (cytosol)
   Genes: 2042044_._3_._peg_._880

8. Adenosyl cobinamide phosphate guanyltransferase, EC 2.7.7.62
   GTP + Adenosyl cobinamide phosphate → PPi + H+ + Adenosylcobinamide-GDP  (cytosol)

9. Adenosylcobalamin 5'-phosphate synthase, EC 2.7.8.26
   alpha-Ribazole + Adenosylcobinamide-GDP ⇌ H+ + GMP + Calomide  (cytosol)
   Genes: 2042044_._3_._peg_._591

10. adenosylcobyric acid synthase (glutamine-hydrolysing), EC 6.3.5.10
   4 H2O + 4 ATP + 4 L-Glutamine + Adenosyl cobyrinate diamide ⇌ 4 ADP + 4 Phosphate + 4 L-Glutamate + 4 H+ + Adenosylcobyric acid  (cytosol)
   Genes: 2042044_._3_._peg_._584

11. L-Glutamate:tRNA(Glu) ligase (AMP-forming), EC 6.1.1.17, 6.1.1.24
   ATP + L-Glutamate + tRNA-Glu → PPi + AMP + H+ + L-Glutamyl-tRNA-Glu  (cytosol)
   Genes: 2042044_._3_._peg_._770

12. L-glutamate-semialdehyde: NADP+ oxidoreductase(L-glutamyl-tRNA(Glu)-forming), EC 1.2.1.70
   NADPH + H+ + L-Glutamyl-tRNA-Glu ⇌ NADP + L-Glutamate1-semialdehyde + tRNA-Glu  (cytosol)
   Genes: 2042044_._3_._peg_._586

13. adenosylcobyric acid:(R)-1-aminopropan-2-ol ligase (ADP-forming), EC 6.3.1.10
   ATP + 1-Aminopropan-2-ol + Adenosylcobyric acid ⇌ ADP + Phosphate + H+ + Adenosyl cobinamide  (cytosol)
   Genes: 2042044_._3_._peg_._568

14. Nicotinate-nucleotide:dimethylbenzimidazole phospho-D-ribosyltransferase, EC 2.4.2.21
   Nicotinate ribonucleotide + Dimethylbenzimidazole ⇌ H+ + Niacin + alpha-Ribazole 5'-phosphate  (cytosol)
   Genes: 2042044_._3_._peg_._594

15. alpha-ribazole 5-phosphate phosphatase, EC 3.1.3.73
   H2O + alpha-Ribazole 5'-phosphate → Phosphate + alpha-Ribazole  (cytosol)

16. protoheme ferro-lyase (protoporphyrin-forming), EC 4.99.1.1
   Protoporphyrin + Fe2+ ⇌ Heme + 2 H+  (cytosol)
   Genes: 2042044_._3_._peg_._1071

17. ATP:cobinamide Cobeta-adenosyltransferase, EC 2.5.1.17
   ATP + H+ + Cobinamide → Triphosphate + Adenosyl cobinamide  (cytosol)

18. Protoporphyrinogen-IX:oxygen oxidoreductase, EC 1.3.3.4
   6 H2O + 2 Protoporphyrin → 3 O2 + 2 ProtoporphyrinogenIX  (cytosol)

19. Coproporphyrinogen:oxygen oxidoreductase(decarboxylating), EC 1.3.3.3
   2 H2O + 2 CO2 + ProtoporphyrinogenIX → O2 + 2 H+ + CoproporphyrinogenIII  (cytosol)

20. Uroporphyrinogen-III carboxy-lyase, EC 4.1.1.37
   4 CO2 + CoproporphyrinogenIII → 4 H+ + UroporphyrinogenIII  (cytosol)

21. S-Adenosyl-L-methionine:uroporphyrin-III C-methyltransferase, EC 1.3.1.76
   NAD + Precorrin 2 → NADH + 2 H+ + Sirohydrochlorin  (cytosol)

22. sirohydrochlorin cobalt-lyase, EC 4.99.1.3
   Co2+ + Sirohydrochlorin ⇌ 2 H+ + Cobalt-precorrin 2  (cytosol)
   Genes: 2042044_._3_._peg_._578

23. S-Adenosyl-L-methionine:uroporphyrin-III C-methyltransferase, EC 4.99.1.4
   Sirohydrochlorin + Fe2+ → 2 H+ + Siroheme  (cytosol)

Genes: 2042044_._3_._peg_._568, 2042044_._3_._peg_._587, 2042044_._3_._peg_._577, 2042044_._3_._peg_._770, 2042044_._3_._peg_._588, 2042044_._3_._peg_._566, 2042044_._3_._peg_._880, 2042044_._3_._peg_._584, 2042044_._3_._peg_._578, 2042044_._3_._peg_._591, 2042044_._3_._peg_._594, 2042044_._3_._peg_._586, 2042044_._3_._peg_._1071

Subsystem: Porphyrin and chlorophyll metabolism